Transport in an organism or community that the file does not name (part 30 of 102)
Subsystem of modelKMX_Amylase (edkerk/pcSecYeastSpecies), a genome-scale metabolic model of an organism or community that the file does not name. It holds 21476 reactions and 269 genes.
The model file names no subsystems; reactions are grouped by the subsystem or pathway that their identifiers have in BiGG, VMH, KEGG or MetaCyc, so a group may be only a fragment of its pathway.

- 120 H2O[endoplasmic reticulum] + 120 ATP [endoplasmic reticulum] + KLMA_70152_OG_M1_M9_misf2 [endoplasmic reticulum] => 120 H+[endoplasmic reticulum] + 120 phosphate [endoplasmic reticulum] + 120 ADP [endoplasmic reticulum] + KLMA_70152_OG_M1_M9_misfolding_acc [endoplasmic reticulum]. KLMA 70152 OG M1 M9 cycle accumulation sec acc kar2p complex, no gene assigned.
- H2O[endoplasmic reticulum] + KLMA_70185_G3M9 [endoplasmic reticulum] => D-glucose[endoplasmic reticulum] + KLMA_70185_G2M9 [endoplasmic reticulum]. KLMA_70185_ERNG_FLI_NG_Cwh41p_complex ER Glycan trimming I, no gene assigned.
- H2O[endoplasmic reticulum] + KLMA_70185_G2M9 [endoplasmic reticulum] => D-glucose[endoplasmic reticulum] + KLMA_70185_G1M9 [endoplasmic reticulum]. KLMA_70185_ERNG_FLII_NG_Rot2p_complex ER Glycan trimming II, no gene assigned.
- H2O[endoplasmic reticulum] + KLMA_70185_G1M9 [endoplasmic reticulum] => D-glucose[endoplasmic reticulum] + KLMA_70185_M9 [endoplasmic reticulum]. KLMA_70185_ERNG_FLIII_NG_Rot2p_complex ER Glycan trimming III, no gene assigned.
- H2O[endoplasmic reticulum] + KLMA_70185_M9 [endoplasmic reticulum] => D-mannose [endoplasmic reticulum] + KLMA_70185_M8 [endoplasmic reticulum]. KLMA_70185_ERNG_FLIV_NG_Mns1p_complex ER demanosylation I, no gene assigned.
- H2O[endoplasmic reticulum] + GTP [endoplasmic reticulum] + KLMA_70185_M8 [endoplasmic reticulum] => H+[endoplasmic reticulum] + GDP [endoplasmic reticulum] + phosphate [endoplasmic reticulum] + KLMA_70185_M8_COP_coated [endoplasmic reticulum]. KLMA_70185_M8_COPII_TransM_ERGL1B_sec_Sec12p_Sar1p_Sec23p_Sec24p_Bet1p_Bos1p_complex Pre budding complex forming for soluble proteins, no gene assigned.
- KLMA_70185_M8_COP_coated [endoplasmic reticulum] => KLMA 70185 M8 COP coated [cytoplasm]. KLMA_70185_M8_COPII_common_ERGLA_Sec12p_Sar1p_Sec23p_Sec24p_Erv29p COPII formation, no gene assigned.
- H2O [cytoplasm] + GTP [cytoplasm] + KLMA 70185 M8 COP coated [cytoplasm] => H+ [cytoplasm] + phosphate [cytoplasm] + GDP [cytoplasm] + KLMA 70185 M8[Golgi] [Golgi]. KLMA_70185_M8_COPII_common_ERGLA_Ypt1p_Uso1p_bug1p_Bet3p_Bet5p_Trs20p_Trs23p_Trs31p_Trs33p COPII fusion, no gene assigned.
- 6 H2O[endoplasmic reticulum] + 6 ATP [endoplasmic reticulum] + KLMA_70185_M9 [endoplasmic reticulum] => 6 H+[endoplasmic reticulum] + 6 phosphate [endoplasmic reticulum] + 6 ADP [endoplasmic reticulum] + KLMA_70185_M9_misf [endoplasmic reticulum]. KLMA 70185 M9 ERAD misfold sec Kar2p complex, no gene assigned.
- H2O[endoplasmic reticulum] + KLMA_70185_M9_misf_G1 [endoplasmic reticulum] => D-mannose [endoplasmic reticulum] + KLMA_70185_M9_misf_G2 [endoplasmic reticulum]. KLMA_70185_M9_ER demanosylation_s_ERAD3A_sec_Mns1p_complex, no gene assigned.
- H2O[endoplasmic reticulum] + KLMA_70185_M9_misf_G2 [endoplasmic reticulum] => D-mannose [endoplasmic reticulum] + KLMA_70185_M9_misf_G3 [endoplasmic reticulum]. KLMA_70185_M9_ERNG_FL_NG_Htm1p_Pdi1P complex ER demanosylation, no gene assigned.
- 60 H2O[endoplasmic reticulum] + 60 ATP [endoplasmic reticulum] + KLMA_70185_M9_misf2 [endoplasmic reticulum] => 60 H+[endoplasmic reticulum] + 60 phosphate [endoplasmic reticulum] + 60 ADP [endoplasmic reticulum] + KLMA_70185_M9_misfolding_acc [endoplasmic reticulum]. KLMA 70185 M9 cycle accumulation sec acc kar2p complex, no gene assigned.
- 13 H2O[endoplasmic reticulum] + 13 ATP [endoplasmic reticulum] + KLMA_70186 [endoplasmic reticulum] => 13 H+[endoplasmic reticulum] + 13 phosphate [endoplasmic reticulum] + 13 ADP [endoplasmic reticulum] + KLMA_70186_misf [endoplasmic reticulum]. KLMA 70186 ERAD misfold sec Kar2p complex, no gene assigned.
- 130 H2O[endoplasmic reticulum] + 130 ATP [endoplasmic reticulum] + KLMA_70186_misf2 [endoplasmic reticulum] => 130 H+[endoplasmic reticulum] + 130 phosphate [endoplasmic reticulum] + 130 ADP [endoplasmic reticulum] + KLMA_70186_misfolding_acc [endoplasmic reticulum]. KLMA 70186 cycle accumulation sec acc kar2p complex, no gene assigned.
- H2O[endoplasmic reticulum] + GTP [endoplasmic reticulum] + KLMA_70186 [endoplasmic reticulum] => H+[endoplasmic reticulum] + GDP [endoplasmic reticulum] + phosphate [endoplasmic reticulum] + KLMA_70186_COP_coated [endoplasmic reticulum]. KLMA_70186_COPII_TransM_ERGL1B_sec_Sec12p_Sar1p_Sec23p_Sec24p_Bet1p_Bos1p_complex Pre budding complex forming for soluble proteins, no gene assigned.
- KLMA_70186_COP_coated [endoplasmic reticulum] => KLMA 70186 COP coated [cytoplasm]. KLMA_70186_COPII_common_ERGLA_Sec12p_Sar1p_Sec23p_Sec24p_Erv29p COPII formation, no gene assigned.
- H2O [cytoplasm] + GTP [cytoplasm] + KLMA 70186 COP coated [cytoplasm] => H+ [cytoplasm] + phosphate [cytoplasm] + GDP [cytoplasm] + KLMA_70186[Golgi] [Golgi]. KLMA_70186_COPII_common_ERGLA_Ypt1p_Uso1p_bug1p_Bet3p_Bet5p_Trs20p_Trs23p_Trs31p_Trs33p COPII fusion, no gene assigned.
- 10 H2O[endoplasmic reticulum] + KLMA_70191_OG_M1_G3M9 [endoplasmic reticulum] => 10 D-glucose[endoplasmic reticulum] + KLMA_70191_OG_M1_G2M9 [endoplasmic reticulum]. KLMA_70191_OG_M1_ERNG_FLI_NG_Cwh41p_complex ER Glycan trimming I, no gene assigned.
- 10 H2O[endoplasmic reticulum] + KLMA_70191_OG_M1_G2M9 [endoplasmic reticulum] => 10 D-glucose[endoplasmic reticulum] + KLMA_70191_OG_M1_G1M9 [endoplasmic reticulum]. KLMA_70191_OG_M1_ERNG_FLII_NG_Rot2p_complex ER Glycan trimming II, no gene assigned.
- 10 H2O[endoplasmic reticulum] + KLMA_70191_OG_M1_G1M9 [endoplasmic reticulum] => 10 D-glucose[endoplasmic reticulum] + KLMA_70191_OG_M1_M9 [endoplasmic reticulum]. KLMA_70191_OG_M1_ERNG_FLIII_NG_Rot2p_complex ER Glycan trimming III, no gene assigned.
- 10 H2O[endoplasmic reticulum] + KLMA_70191_OG_M1_M9 [endoplasmic reticulum] => 10 D-mannose [endoplasmic reticulum] + KLMA_70191_OG_M1_M8 [endoplasmic reticulum]. KLMA_70191_OG_M1_ERNG_FLIV_NG_Mns1p_complex ER demanosylation I, no gene assigned.
- H2O[endoplasmic reticulum] + GTP [endoplasmic reticulum] + KLMA_70191_OG_M1_M8 [endoplasmic reticulum] => H+[endoplasmic reticulum] + GDP [endoplasmic reticulum] + phosphate [endoplasmic reticulum] + KLMA_70191_OG_M1_M8_COP_coated [endoplasmic reticulum]. KLMA_70191_OG_M1_M8_COPII_TransM_ERGL1B_sec_Sec12p_Sar1p_Sec23p_Sec24p_Bet1p_Bos1p_complex Pre budding complex forming for soluble proteins, no gene assigned.
- KLMA_70191_OG_M1_M8_COP_coated [endoplasmic reticulum] => KLMA 70191 OG M1 M8 COP coated [cytoplasm]. KLMA_70191_OG_M1_M8_COPII_common_ERGLA_Sec12p_Sar1p_Sec23p_Sec24p_Erv29p COPII formation, no gene assigned.
- H2O [cytoplasm] + GTP [cytoplasm] + KLMA 70191 OG M1 M8 COP coated [cytoplasm] => H+ [cytoplasm] + phosphate [cytoplasm] + GDP [cytoplasm] + KLMA 70191 OG M1 M8[Golgi] [Golgi]. KLMA_70191_OG_M1_M8_COPII_common_ERGLA_Ypt1p_Uso1p_bug1p_Bet3p_Bet5p_Trs20p_Trs23p_Trs31p_Trs33p COPII fusion, no gene assigned.
- 29 H2O[endoplasmic reticulum] + 29 ATP [endoplasmic reticulum] + KLMA_70191_OG_M1_M9 [endoplasmic reticulum] => 29 H+[endoplasmic reticulum] + 29 phosphate [endoplasmic reticulum] + 29 ADP [endoplasmic reticulum] + KLMA_70191_OG_M1_M9_misf [endoplasmic reticulum]. KLMA 70191 OG M1 M9 ERAD misfold sec Kar2p complex, no gene assigned.
- 10 H2O[endoplasmic reticulum] + KLMA_70191_OG_M1_M9_misf_G1 [endoplasmic reticulum] => 10 D-mannose [endoplasmic reticulum] + KLMA_70191_OG_M1_M9_misf_G2 [endoplasmic reticulum]. KLMA_70191_OG_M1_M9_ER demanosylation_s_ERAD3A_sec_Mns1p_complex, no gene assigned.
- 10 H2O[endoplasmic reticulum] + KLMA_70191_OG_M1_M9_misf_G2 [endoplasmic reticulum] => 10 D-mannose [endoplasmic reticulum] + KLMA_70191_OG_M1_M9_misf_G3 [endoplasmic reticulum]. KLMA_70191_OG_M1_M9_ERNG_FL_NG_Htm1p_Pdi1P complex ER demanosylation, no gene assigned.
- 290 H2O[endoplasmic reticulum] + 290 ATP [endoplasmic reticulum] + KLMA_70191_OG_M1_M9_misf2 [endoplasmic reticulum] => 290 H+[endoplasmic reticulum] + 290 phosphate [endoplasmic reticulum] + 290 ADP [endoplasmic reticulum] + KLMA_70191_OG_M1_M9_misfolding_acc [endoplasmic reticulum]. KLMA 70191 OG M1 M9 cycle accumulation sec acc kar2p complex, no gene assigned.
- 5 H2O[endoplasmic reticulum] + KLMA_70199_OG_M1_G3M9 [endoplasmic reticulum] => 5 D-glucose[endoplasmic reticulum] + KLMA_70199_OG_M1_G2M9 [endoplasmic reticulum]. KLMA_70199_OG_M1_ERNG_FLI_NG_Cwh41p_complex ER Glycan trimming I, no gene assigned.
- 5 H2O[endoplasmic reticulum] + KLMA_70199_OG_M1_G2M9 [endoplasmic reticulum] => 5 D-glucose[endoplasmic reticulum] + KLMA_70199_OG_M1_G1M9 [endoplasmic reticulum]. KLMA_70199_OG_M1_ERNG_FLII_NG_Rot2p_complex ER Glycan trimming II, no gene assigned.
- 5 H2O[endoplasmic reticulum] + KLMA_70199_OG_M1_G1M9 [endoplasmic reticulum] => 5 D-glucose[endoplasmic reticulum] + KLMA_70199_OG_M1_M9 [endoplasmic reticulum]. KLMA_70199_OG_M1_ERNG_FLIII_NG_Rot2p_complex ER Glycan trimming III, no gene assigned.
- 5 H2O[endoplasmic reticulum] + KLMA_70199_OG_M1_M9 [endoplasmic reticulum] => 5 D-mannose [endoplasmic reticulum] + KLMA_70199_OG_M1_M8 [endoplasmic reticulum]. KLMA_70199_OG_M1_ERNG_FLIV_NG_Mns1p_complex ER demanosylation I, no gene assigned.
- H2O[endoplasmic reticulum] + GTP [endoplasmic reticulum] + KLMA_70199_OG_M1_M8 [endoplasmic reticulum] => H+[endoplasmic reticulum] + GDP [endoplasmic reticulum] + phosphate [endoplasmic reticulum] + KLMA_70199_OG_M1_M8_COP_coated [endoplasmic reticulum]. KLMA_70199_OG_M1_M8_COPII_TransM_ERGL1B_sec_Sec12p_Sar1p_Sec23p_Sec24p_Bet1p_Bos1p_complex Pre budding complex forming for soluble proteins, no gene assigned.
- KLMA_70199_OG_M1_M8_COP_coated [endoplasmic reticulum] => KLMA 70199 OG M1 M8 COP coated [cytoplasm]. KLMA_70199_OG_M1_M8_COPII_common_ERGLA_Sec12p_Sar1p_Sec23p_Sec24p_Erv29p COPII formation, no gene assigned.
- H2O [cytoplasm] + GTP [cytoplasm] + KLMA 70199 OG M1 M8 COP coated [cytoplasm] => H+ [cytoplasm] + phosphate [cytoplasm] + GDP [cytoplasm] + KLMA 70199 OG M1 M8[Golgi] [Golgi]. KLMA_70199_OG_M1_M8_COPII_common_ERGLA_Ypt1p_Uso1p_bug1p_Bet3p_Bet5p_Trs20p_Trs23p_Trs31p_Trs33p COPII fusion, no gene assigned.
- 13 H2O[endoplasmic reticulum] + 13 ATP [endoplasmic reticulum] + KLMA_70199_OG_M1_M9 [endoplasmic reticulum] => 13 H+[endoplasmic reticulum] + 13 phosphate [endoplasmic reticulum] + 13 ADP [endoplasmic reticulum] + KLMA_70199_OG_M1_M9_misf [endoplasmic reticulum]. KLMA 70199 OG M1 M9 ERAD misfold sec Kar2p complex, no gene assigned.
- 6-O-2-O-((2-aminoethyl)phosphoryl)-alpha-D-mannosyl-(1-2)-{alpha-D-mannosyl-2-O-((2-aminoethyl)phosphoryl)-(1-2)-alpha-D-mannosyl-(1-6)-2-O-((2-aminoethyl)phosphoryl)-alpha-D-mannosyl-(1-4)-alpha-D-glucosaminyl}-O-acyl-1-phosphatidyl-1D-myo-inositol [endoplasmic reticulum] + KLMA_40539 [endoplasmic reticulum] => H2O[endoplasmic reticulum] + KLMA_40539_GPI_G1 [endoplasmic reticulum]. KLMA_40539_GPI_the luminal part of the protein is attached to a GPI anchor via a phosphoethanolaminethe luminal part of the protein is attached to a GPI anchor via a phosphoethanolamine_GPIR_complex, no gene assigned.
- KLMA_40539_GPI_G1 [endoplasmic reticulum] => palmitate [endoplasmic reticulum membrane] + KLMA_40539_GPI_G2 [endoplasmic reticulum]. KLMA_40539_GPI_removes the acyl chain from the inositol_Bst1p, no gene assigned.
- 5 H2O[endoplasmic reticulum] + KLMA_70199_OG_M1_M9_misf_G1 [endoplasmic reticulum] => 5 D-mannose [endoplasmic reticulum] + KLMA_70199_OG_M1_M9_misf_G2 [endoplasmic reticulum]. KLMA_70199_OG_M1_M9_ER demanosylation_s_ERAD3A_sec_Mns1p_complex, no gene assigned.
- 5 H2O[endoplasmic reticulum] + KLMA_70199_OG_M1_M9_misf_G2 [endoplasmic reticulum] => 5 D-mannose [endoplasmic reticulum] + KLMA_70199_OG_M1_M9_misf_G3 [endoplasmic reticulum]. KLMA_70199_OG_M1_M9_ERNG_FL_NG_Htm1p_Pdi1P complex ER demanosylation, no gene assigned.
- 130 H2O[endoplasmic reticulum] + 130 ATP [endoplasmic reticulum] + KLMA_70199_OG_M1_M9_misf2 [endoplasmic reticulum] => 130 H+[endoplasmic reticulum] + 130 phosphate [endoplasmic reticulum] + 130 ADP [endoplasmic reticulum] + KLMA_70199_OG_M1_M9_misfolding_acc [endoplasmic reticulum]. KLMA 70199 OG M1 M9 cycle accumulation sec acc kar2p complex, no gene assigned.
- H2O[endoplasmic reticulum] + KLMA_70202_G3M9 [endoplasmic reticulum] => D-glucose[endoplasmic reticulum] + KLMA_70202_G2M9 [endoplasmic reticulum]. KLMA_70202_ERNG_FLI_NG_Cwh41p_complex ER Glycan trimming I, no gene assigned.
- H2O[endoplasmic reticulum] + KLMA_70202_G2M9 [endoplasmic reticulum] => D-glucose[endoplasmic reticulum] + KLMA_70202_G1M9 [endoplasmic reticulum]. KLMA_70202_ERNG_FLII_NG_Rot2p_complex ER Glycan trimming II, no gene assigned.
- H2O[endoplasmic reticulum] + KLMA_70202_G1M9 [endoplasmic reticulum] => D-glucose[endoplasmic reticulum] + KLMA_70202_M9 [endoplasmic reticulum]. KLMA_70202_ERNG_FLIII_NG_Rot2p_complex ER Glycan trimming III, no gene assigned.
- H2O[endoplasmic reticulum] + KLMA_70202_M9 [endoplasmic reticulum] => D-mannose [endoplasmic reticulum] + KLMA_70202_M8 [endoplasmic reticulum]. KLMA_70202_ERNG_FLIV_NG_Mns1p_complex ER demanosylation I, no gene assigned.
- H2O[endoplasmic reticulum] + GTP [endoplasmic reticulum] + KLMA_70202_M8 [endoplasmic reticulum] => H+[endoplasmic reticulum] + GDP [endoplasmic reticulum] + phosphate [endoplasmic reticulum] + KLMA_70202_M8_COP_coated [endoplasmic reticulum]. KLMA_70202_M8_COPII_TransM_ERGL1B_sec_Sec12p_Sar1p_Sec23p_Sec24p_Bet1p_Bos1p_complex Pre budding complex forming for soluble proteins, no gene assigned.
- KLMA_70202_M8_COP_coated [endoplasmic reticulum] => KLMA 70202 M8 COP coated [cytoplasm]. KLMA_70202_M8_COPII_common_ERGLA_Sec12p_Sar1p_Sec23p_Sec24p_Erv29p COPII formation, no gene assigned.
- H2O [cytoplasm] + GTP [cytoplasm] + KLMA 70202 M8 COP coated [cytoplasm] => H+ [cytoplasm] + phosphate [cytoplasm] + GDP [cytoplasm] + KLMA 70202 M8[Golgi] [Golgi]. KLMA_70202_M8_COPII_common_ERGLA_Ypt1p_Uso1p_bug1p_Bet3p_Bet5p_Trs20p_Trs23p_Trs31p_Trs33p COPII fusion, no gene assigned.
- 5 H2O[endoplasmic reticulum] + 5 ATP [endoplasmic reticulum] + KLMA_70202_M9 [endoplasmic reticulum] => 5 H+[endoplasmic reticulum] + 5 phosphate [endoplasmic reticulum] + 5 ADP [endoplasmic reticulum] + KLMA_70202_M9_misf [endoplasmic reticulum]. KLMA 70202 M9 ERAD misfold sec Kar2p complex, no gene assigned.
- H2O[endoplasmic reticulum] + KLMA_70202_M9_misf_G1 [endoplasmic reticulum] => D-mannose [endoplasmic reticulum] + KLMA_70202_M9_misf_G2 [endoplasmic reticulum]. KLMA_70202_M9_ER demanosylation_s_ERAD3A_sec_Mns1p_complex, no gene assigned.
- H2O[endoplasmic reticulum] + KLMA_70202_M9_misf_G2 [endoplasmic reticulum] => D-mannose [endoplasmic reticulum] + KLMA_70202_M9_misf_G3 [endoplasmic reticulum]. KLMA_70202_M9_ERNG_FL_NG_Htm1p_Pdi1P complex ER demanosylation, no gene assigned.
- 50 H2O[endoplasmic reticulum] + 50 ATP [endoplasmic reticulum] + KLMA_70202_M9_misf2 [endoplasmic reticulum] => 50 H+[endoplasmic reticulum] + 50 phosphate [endoplasmic reticulum] + 50 ADP [endoplasmic reticulum] + KLMA_70202_M9_misfolding_acc [endoplasmic reticulum]. KLMA 70202 M9 cycle accumulation sec acc kar2p complex, no gene assigned.
- 14 H2O[endoplasmic reticulum] + 14 ATP [endoplasmic reticulum] + KLMA_70214 [endoplasmic reticulum] => 14 H+[endoplasmic reticulum] + 14 phosphate [endoplasmic reticulum] + 14 ADP [endoplasmic reticulum] + KLMA_70214_misf [endoplasmic reticulum]. KLMA 70214 ERAD misfold sec Kar2p complex, no gene assigned.
- 140 H2O[endoplasmic reticulum] + 140 ATP [endoplasmic reticulum] + KLMA_70214_misf2 [endoplasmic reticulum] => 140 H+[endoplasmic reticulum] + 140 phosphate [endoplasmic reticulum] + 140 ADP [endoplasmic reticulum] + KLMA_70214_misfolding_acc [endoplasmic reticulum]. KLMA 70214 cycle accumulation sec acc kar2p complex, no gene assigned.
- H2O[endoplasmic reticulum] + GTP [endoplasmic reticulum] + KLMA_70214 [endoplasmic reticulum] => H+[endoplasmic reticulum] + GDP [endoplasmic reticulum] + phosphate [endoplasmic reticulum] + KLMA_70214_COP_coated [endoplasmic reticulum]. KLMA_70214_COPII_TransM_ERGL1B_sec_Sec12p_Sar1p_Sec23p_Sec24p_Bet1p_Bos1p_complex Pre budding complex forming for soluble proteins, no gene assigned.
- KLMA_70214_COP_coated [endoplasmic reticulum] => KLMA 70214 COP coated [cytoplasm]. KLMA_70214_COPII_common_ERGLA_Sec12p_Sar1p_Sec23p_Sec24p_Erv29p COPII formation, no gene assigned.
- H2O [cytoplasm] + GTP [cytoplasm] + KLMA 70214 COP coated [cytoplasm] => H+ [cytoplasm] + phosphate [cytoplasm] + GDP [cytoplasm] + KLMA_70214[Golgi] [Golgi]. KLMA_70214_COPII_common_ERGLA_Ypt1p_Uso1p_bug1p_Bet3p_Bet5p_Trs20p_Trs23p_Trs31p_Trs33p COPII fusion, no gene assigned.
- 4 H2O[endoplasmic reticulum] + 4 ATP [endoplasmic reticulum] + KLMA_70216_OG_M1 [endoplasmic reticulum] => 4 H+[endoplasmic reticulum] + 4 phosphate [endoplasmic reticulum] + 4 ADP [endoplasmic reticulum] + KLMA_70216_OG_M1_misf [endoplasmic reticulum]. KLMA 70216 OG M1 ERAD misfold sec Kar2p complex, no gene assigned.
- 40 H2O[endoplasmic reticulum] + 40 ATP [endoplasmic reticulum] + KLMA_70216_OG_M1_misf2 [endoplasmic reticulum] => 40 H+[endoplasmic reticulum] + 40 phosphate [endoplasmic reticulum] + 40 ADP [endoplasmic reticulum] + KLMA_70216_OG_M1_misfolding_acc [endoplasmic reticulum]. KLMA 70216 OG M1 cycle accumulation sec acc kar2p complex, no gene assigned.
- H2O[endoplasmic reticulum] + GTP [endoplasmic reticulum] + KLMA_70216_OG_M1 [endoplasmic reticulum] => H+[endoplasmic reticulum] + GDP [endoplasmic reticulum] + phosphate [endoplasmic reticulum] + KLMA_70216_OG_M1_COP_coated [endoplasmic reticulum]. KLMA_70216_OG_M1_COPII_TransM_ERGL1B_sec_Sec12p_Sar1p_Sec23p_Sec24p_Bet1p_Bos1p_complex Pre budding complex forming for soluble proteins, no gene assigned.
- KLMA_70216_OG_M1_COP_coated [endoplasmic reticulum] => KLMA 70216 OG M1 COP coated [cytoplasm]. KLMA_70216_OG_M1_COPII_common_ERGLA_Sec12p_Sar1p_Sec23p_Sec24p_Erv29p COPII formation, no gene assigned.
- H2O [cytoplasm] + GTP [cytoplasm] + KLMA 70216 OG M1 COP coated [cytoplasm] => H+ [cytoplasm] + phosphate [cytoplasm] + GDP [cytoplasm] + KLMA 70216 OG M1[Golgi] [Golgi]. KLMA_70216_OG_M1_COPII_common_ERGLA_Ypt1p_Uso1p_bug1p_Bet3p_Bet5p_Trs20p_Trs23p_Trs31p_Trs33p COPII fusion, no gene assigned.
- H2O[endoplasmic reticulum] + KLMA_70218_GPI_G2 [endoplasmic reticulum] => oleate [endoplasmic reticulum] + KLMA_70218_GPI_G3 [endoplasmic reticulum]. KLMA_70218_GPI_removal of the unsaturated acyl chain at the sn-2 position of diacylglycerol to form lyso-GPI_Per1p, no gene assigned.
- H2O[endoplasmic reticulum] + KLMA_70218_GPI_G6_misf_G3 [endoplasmic reticulum] => 6-O-2-O-alpha-D-mannosyl-(1-2)-{alpha-D-mannosyl-2-O-((2-aminoethyl)phosphoryl)-(1-2)-alpha-D-mannosyl-(1-6)-2-O-((2-aminoethyl)phosphoryl)-alpha-D-mannosyl-(1-4)-alpha-D-glucosaminyl}-O-inositol-P-ceramide C (C26) [endoplasmic reticulum] + KLMA_70218_GPI_G6_misf_G4 [endoplasmic reticulum]. KLMA 70218 GPI G6 GPImisfoldII, no gene assigned.
- 70 H2O[endoplasmic reticulum] + 70 ATP [endoplasmic reticulum] + KLMA_70218_GPI_G6_misf2 [endoplasmic reticulum] => 70 H+[endoplasmic reticulum] + 70 phosphate [endoplasmic reticulum] + 70 ADP [endoplasmic reticulum] + KLMA_70218_GPI_G6_misfolding_acc [endoplasmic reticulum]. KLMA 70218 GPI G6 cycle accumulation sec acc kar2p complex, no gene assigned.
- 2 H2O[endoplasmic reticulum] + KLMA_70223_G3M9 [endoplasmic reticulum] => 2 D-glucose[endoplasmic reticulum] + KLMA_70223_G2M9 [endoplasmic reticulum]. KLMA_70223_ERNG_FLI_NG_Cwh41p_complex ER Glycan trimming I, no gene assigned.
- 2 H2O[endoplasmic reticulum] + KLMA_70223_G2M9 [endoplasmic reticulum] => 2 D-glucose[endoplasmic reticulum] + KLMA_70223_G1M9 [endoplasmic reticulum]. KLMA_70223_ERNG_FLII_NG_Rot2p_complex ER Glycan trimming II, no gene assigned.
- 2 H2O[endoplasmic reticulum] + KLMA_70223_G1M9 [endoplasmic reticulum] => 2 D-glucose[endoplasmic reticulum] + KLMA_70223_M9 [endoplasmic reticulum]. KLMA_70223_ERNG_FLIII_NG_Rot2p_complex ER Glycan trimming III, no gene assigned.
- 2 H2O[endoplasmic reticulum] + KLMA_70223_M9 [endoplasmic reticulum] => 2 D-mannose [endoplasmic reticulum] + KLMA_70223_M8 [endoplasmic reticulum]. KLMA_70223_ERNG_FLIV_NG_Mns1p_complex ER demanosylation I, no gene assigned.
- H2O[endoplasmic reticulum] + GTP [endoplasmic reticulum] + KLMA_70223_M8 [endoplasmic reticulum] => H+[endoplasmic reticulum] + GDP [endoplasmic reticulum] + phosphate [endoplasmic reticulum] + KLMA_70223_M8_COP_coated [endoplasmic reticulum]. KLMA_70223_M8_COPII_TransM_ERGL1B_sec_Sec12p_Sar1p_Sec23p_Sec24p_Bet1p_Bos1p_complex Pre budding complex forming for soluble proteins, no gene assigned.
- KLMA_70223_M8_COP_coated [endoplasmic reticulum] => KLMA 70223 M8 COP coated [cytoplasm]. KLMA_70223_M8_COPII_common_ERGLA_Sec12p_Sar1p_Sec23p_Sec24p_Erv29p COPII formation, no gene assigned.
- H2O [cytoplasm] + GTP [cytoplasm] + KLMA 70223 M8 COP coated [cytoplasm] => H+ [cytoplasm] + phosphate [cytoplasm] + GDP [cytoplasm] + KLMA 70223 M8[Golgi] [Golgi]. KLMA_70223_M8_COPII_common_ERGLA_Ypt1p_Uso1p_bug1p_Bet3p_Bet5p_Trs20p_Trs23p_Trs31p_Trs33p COPII fusion, no gene assigned.
- 8 H2O[endoplasmic reticulum] + 8 ATP [endoplasmic reticulum] + KLMA_70223_M9 [endoplasmic reticulum] => 8 H+[endoplasmic reticulum] + 8 phosphate [endoplasmic reticulum] + 8 ADP [endoplasmic reticulum] + KLMA_70223_M9_misf [endoplasmic reticulum]. KLMA 70223 M9 ERAD misfold sec Kar2p complex, no gene assigned.
- 2 H2O[endoplasmic reticulum] + KLMA_70223_M9_misf_G1 [endoplasmic reticulum] => 2 D-mannose [endoplasmic reticulum] + KLMA_70223_M9_misf_G2 [endoplasmic reticulum]. KLMA_70223_M9_ER demanosylation_s_ERAD3A_sec_Mns1p_complex, no gene assigned.
- 2 H2O[endoplasmic reticulum] + KLMA_70223_M9_misf_G2 [endoplasmic reticulum] => 2 D-mannose [endoplasmic reticulum] + KLMA_70223_M9_misf_G3 [endoplasmic reticulum]. KLMA_70223_M9_ERNG_FL_NG_Htm1p_Pdi1P complex ER demanosylation, no gene assigned.
- 80 H2O[endoplasmic reticulum] + 80 ATP [endoplasmic reticulum] + KLMA_70223_M9_misf2 [endoplasmic reticulum] => 80 H+[endoplasmic reticulum] + 80 phosphate [endoplasmic reticulum] + 80 ADP [endoplasmic reticulum] + KLMA_70223_M9_misfolding_acc [endoplasmic reticulum]. KLMA 70223 M9 cycle accumulation sec acc kar2p complex, no gene assigned.
- 14 H2O[endoplasmic reticulum] + 14 ATP [endoplasmic reticulum] + KLMA_70251_OG_M1 [endoplasmic reticulum] => 14 H+[endoplasmic reticulum] + 14 phosphate [endoplasmic reticulum] + 14 ADP [endoplasmic reticulum] + KLMA_70251_OG_M1_misf [endoplasmic reticulum]. KLMA 70251 OG M1 ERAD misfold sec Kar2p complex, no gene assigned.
- 140 H2O[endoplasmic reticulum] + 140 ATP [endoplasmic reticulum] + KLMA_70251_OG_M1_misf2 [endoplasmic reticulum] => 140 H+[endoplasmic reticulum] + 140 phosphate [endoplasmic reticulum] + 140 ADP [endoplasmic reticulum] + KLMA_70251_OG_M1_misfolding_acc [endoplasmic reticulum]. KLMA 70251 OG M1 cycle accumulation sec acc kar2p complex, no gene assigned.
- H2O[endoplasmic reticulum] + GTP [endoplasmic reticulum] + KLMA_70251_OG_M1 [endoplasmic reticulum] => H+[endoplasmic reticulum] + GDP [endoplasmic reticulum] + phosphate [endoplasmic reticulum] + KLMA_70251_OG_M1_COP_coated [endoplasmic reticulum]. KLMA_70251_OG_M1_COPII_TransM_ERGL1B_sec_Sec12p_Sar1p_Sec23p_Sec24p_Bet1p_Bos1p_complex Pre budding complex forming for soluble proteins, no gene assigned.
- KLMA_70251_OG_M1_COP_coated [endoplasmic reticulum] => KLMA 70251 OG M1 COP coated [cytoplasm]. KLMA_70251_OG_M1_COPII_common_ERGLA_Sec12p_Sar1p_Sec23p_Sec24p_Erv29p COPII formation, no gene assigned.
- H2O [cytoplasm] + GTP [cytoplasm] + KLMA 70251 OG M1 COP coated [cytoplasm] => H+ [cytoplasm] + phosphate [cytoplasm] + GDP [cytoplasm] + KLMA 70251 OG M1[Golgi] [Golgi]. KLMA_70251_OG_M1_COPII_common_ERGLA_Ypt1p_Uso1p_bug1p_Bet3p_Bet5p_Trs20p_Trs23p_Trs31p_Trs33p COPII fusion, no gene assigned.
- 3 H2O[endoplasmic reticulum] + KLMA_70262_G3M9 [endoplasmic reticulum] => 3 D-glucose[endoplasmic reticulum] + KLMA_70262_G2M9 [endoplasmic reticulum]. KLMA_70262_ERNG_FLI_NG_Cwh41p_complex ER Glycan trimming I, no gene assigned.
- 3 H2O[endoplasmic reticulum] + KLMA_70262_G2M9 [endoplasmic reticulum] => 3 D-glucose[endoplasmic reticulum] + KLMA_70262_G1M9 [endoplasmic reticulum]. KLMA_70262_ERNG_FLII_NG_Rot2p_complex ER Glycan trimming II, no gene assigned.
- 3 H2O[endoplasmic reticulum] + KLMA_70262_G1M9 [endoplasmic reticulum] => 3 D-glucose[endoplasmic reticulum] + KLMA_70262_M9 [endoplasmic reticulum]. KLMA_70262_ERNG_FLIII_NG_Rot2p_complex ER Glycan trimming III, no gene assigned.
- 3 H2O[endoplasmic reticulum] + KLMA_70262_M9 [endoplasmic reticulum] => 3 D-mannose [endoplasmic reticulum] + KLMA_70262_M8 [endoplasmic reticulum]. KLMA_70262_ERNG_FLIV_NG_Mns1p_complex ER demanosylation I, no gene assigned.
- H2O[endoplasmic reticulum] + GTP [endoplasmic reticulum] + KLMA_70262_M8 [endoplasmic reticulum] => H+[endoplasmic reticulum] + GDP [endoplasmic reticulum] + phosphate [endoplasmic reticulum] + KLMA_70262_M8_COP_coated [endoplasmic reticulum]. KLMA_70262_M8_COPII_TransM_ERGL1B_sec_Sec12p_Sar1p_Sec23p_Sec24p_Bet1p_Bos1p_complex Pre budding complex forming for soluble proteins, no gene assigned.
- KLMA_70262_M8_COP_coated [endoplasmic reticulum] => KLMA 70262 M8 COP coated [cytoplasm]. KLMA_70262_M8_COPII_common_ERGLA_Sec12p_Sar1p_Sec23p_Sec24p_Erv29p COPII formation, no gene assigned.
- H2O [cytoplasm] + GTP [cytoplasm] + KLMA 70262 M8 COP coated [cytoplasm] => H+ [cytoplasm] + phosphate [cytoplasm] + GDP [cytoplasm] + KLMA 70262 M8[Golgi] [Golgi]. KLMA_70262_M8_COPII_common_ERGLA_Ypt1p_Uso1p_bug1p_Bet3p_Bet5p_Trs20p_Trs23p_Trs31p_Trs33p COPII fusion, no gene assigned.
- 8 H2O[endoplasmic reticulum] + 8 ATP [endoplasmic reticulum] + KLMA_70262_M9 [endoplasmic reticulum] => 8 H+[endoplasmic reticulum] + 8 phosphate [endoplasmic reticulum] + 8 ADP [endoplasmic reticulum] + KLMA_70262_M9_misf [endoplasmic reticulum]. KLMA 70262 M9 ERAD misfold sec Kar2p complex, no gene assigned.
- 3 H2O[endoplasmic reticulum] + KLMA_70262_M9_misf_G1 [endoplasmic reticulum] => 3 D-mannose [endoplasmic reticulum] + KLMA_70262_M9_misf_G2 [endoplasmic reticulum]. KLMA_70262_M9_ER demanosylation_s_ERAD3A_sec_Mns1p_complex, no gene assigned.
- 3 H2O[endoplasmic reticulum] + KLMA_70262_M9_misf_G2 [endoplasmic reticulum] => 3 D-mannose [endoplasmic reticulum] + KLMA_70262_M9_misf_G3 [endoplasmic reticulum]. KLMA_70262_M9_ERNG_FL_NG_Htm1p_Pdi1P complex ER demanosylation, no gene assigned.
- 80 H2O[endoplasmic reticulum] + 80 ATP [endoplasmic reticulum] + KLMA_70262_M9_misf2 [endoplasmic reticulum] => 80 H+[endoplasmic reticulum] + 80 phosphate [endoplasmic reticulum] + 80 ADP [endoplasmic reticulum] + KLMA_70262_M9_misfolding_acc [endoplasmic reticulum]. KLMA 70262 M9 cycle accumulation sec acc kar2p complex, no gene assigned.
- 3 H2O[endoplasmic reticulum] + KLMA_70289_G3M9 [endoplasmic reticulum] => 3 D-glucose[endoplasmic reticulum] + KLMA_70289_G2M9 [endoplasmic reticulum]. KLMA_70289_ERNG_FLI_NG_Cwh41p_complex ER Glycan trimming I, no gene assigned.
- 3 H2O[endoplasmic reticulum] + KLMA_70289_G2M9 [endoplasmic reticulum] => 3 D-glucose[endoplasmic reticulum] + KLMA_70289_G1M9 [endoplasmic reticulum]. KLMA_70289_ERNG_FLII_NG_Rot2p_complex ER Glycan trimming II, no gene assigned.
- 3 H2O[endoplasmic reticulum] + KLMA_70289_G1M9 [endoplasmic reticulum] => 3 D-glucose[endoplasmic reticulum] + KLMA_70289_M9 [endoplasmic reticulum]. KLMA_70289_ERNG_FLIII_NG_Rot2p_complex ER Glycan trimming III, no gene assigned.
- 3 H2O[endoplasmic reticulum] + KLMA_70289_M9 [endoplasmic reticulum] => 3 D-mannose [endoplasmic reticulum] + KLMA_70289_M8 [endoplasmic reticulum]. KLMA_70289_ERNG_FLIV_NG_Mns1p_complex ER demanosylation I, no gene assigned.
- H2O[endoplasmic reticulum] + GTP [endoplasmic reticulum] + KLMA_70289_M8 [endoplasmic reticulum] => H+[endoplasmic reticulum] + GDP [endoplasmic reticulum] + phosphate [endoplasmic reticulum] + KLMA_70289_M8_COP_coated [endoplasmic reticulum]. KLMA_70289_M8_COPII_TransM_ERGL1B_sec_Sec12p_Sar1p_Sec23p_Sec24p_Bet1p_Bos1p_complex Pre budding complex forming for soluble proteins, no gene assigned.
- KLMA_70289_M8_COP_coated [endoplasmic reticulum] => KLMA 70289 M8 COP coated [cytoplasm]. KLMA_70289_M8_COPII_common_ERGLA_Sec12p_Sar1p_Sec23p_Sec24p_Erv29p COPII formation, no gene assigned.
- H2O [cytoplasm] + GTP [cytoplasm] + KLMA 70289 M8 COP coated [cytoplasm] => H+ [cytoplasm] + phosphate [cytoplasm] + GDP [cytoplasm] + KLMA 70289 M8[Golgi] [Golgi]. KLMA_70289_M8_COPII_common_ERGLA_Ypt1p_Uso1p_bug1p_Bet3p_Bet5p_Trs20p_Trs23p_Trs31p_Trs33p COPII fusion, no gene assigned.
- 11 H2O[endoplasmic reticulum] + 11 ATP [endoplasmic reticulum] + KLMA_70289_M9 [endoplasmic reticulum] => 11 H+[endoplasmic reticulum] + 11 phosphate [endoplasmic reticulum] + 11 ADP [endoplasmic reticulum] + KLMA_70289_M9_misf [endoplasmic reticulum]. KLMA 70289 M9 ERAD misfold sec Kar2p complex, no gene assigned.
- 3 H2O[endoplasmic reticulum] + KLMA_70289_M9_misf_G1 [endoplasmic reticulum] => 3 D-mannose [endoplasmic reticulum] + KLMA_70289_M9_misf_G2 [endoplasmic reticulum]. KLMA_70289_M9_ER demanosylation_s_ERAD3A_sec_Mns1p_complex, no gene assigned.
- 3 H2O[endoplasmic reticulum] + KLMA_70289_M9_misf_G2 [endoplasmic reticulum] => 3 D-mannose [endoplasmic reticulum] + KLMA_70289_M9_misf_G3 [endoplasmic reticulum]. KLMA_70289_M9_ERNG_FL_NG_Htm1p_Pdi1P complex ER demanosylation, no gene assigned.
- 6-O-2-O-((2-aminoethyl)phosphoryl)-alpha-D-mannosyl-(1-2)-{alpha-D-mannosyl-2-O-((2-aminoethyl)phosphoryl)-(1-2)-alpha-D-mannosyl-(1-6)-2-O-((2-aminoethyl)phosphoryl)-alpha-D-mannosyl-(1-4)-alpha-D-glucosaminyl}-O-acyl-1-phosphatidyl-1D-myo-inositol [endoplasmic reticulum] + KLMA_50637 [endoplasmic reticulum] => H2O[endoplasmic reticulum] + KLMA_50637_GPI_G1 [endoplasmic reticulum]. KLMA_50637_GPI_the luminal part of the protein is attached to a GPI anchor via a phosphoethanolaminethe luminal part of the protein is attached to a GPI anchor via a phosphoethanolamine_GPIR_complex, no gene assigned.
- KLMA_50637_GPI_G1 [endoplasmic reticulum] => palmitate [endoplasmic reticulum membrane] + KLMA_50637_GPI_G2 [endoplasmic reticulum]. KLMA_50637_GPI_removes the acyl chain from the inositol_Bst1p, no gene assigned.
- 110 H2O[endoplasmic reticulum] + 110 ATP [endoplasmic reticulum] + KLMA_70289_M9_misf2 [endoplasmic reticulum] => 110 H+[endoplasmic reticulum] + 110 phosphate [endoplasmic reticulum] + 110 ADP [endoplasmic reticulum] + KLMA_70289_M9_misfolding_acc [endoplasmic reticulum]. KLMA 70289 M9 cycle accumulation sec acc kar2p complex, no gene assigned.
- H2O[endoplasmic reticulum] + KLMA_70295_G3M9 [endoplasmic reticulum] => D-glucose[endoplasmic reticulum] + KLMA_70295_G2M9 [endoplasmic reticulum]. KLMA_70295_ERNG_FLI_NG_Cwh41p_complex ER Glycan trimming I, no gene assigned.
- H2O[endoplasmic reticulum] + KLMA_70295_G2M9 [endoplasmic reticulum] => D-glucose[endoplasmic reticulum] + KLMA_70295_G1M9 [endoplasmic reticulum]. KLMA_70295_ERNG_FLII_NG_Rot2p_complex ER Glycan trimming II, no gene assigned.
- H2O[endoplasmic reticulum] + KLMA_70295_G1M9 [endoplasmic reticulum] => D-glucose[endoplasmic reticulum] + KLMA_70295_M9 [endoplasmic reticulum]. KLMA_70295_ERNG_FLIII_NG_Rot2p_complex ER Glycan trimming III, no gene assigned.
- H2O[endoplasmic reticulum] + KLMA_70295_M9 [endoplasmic reticulum] => D-mannose [endoplasmic reticulum] + KLMA_70295_M8 [endoplasmic reticulum]. KLMA_70295_ERNG_FLIV_NG_Mns1p_complex ER demanosylation I, no gene assigned.
- H2O[endoplasmic reticulum] + GTP [endoplasmic reticulum] + KLMA_70295_M8 [endoplasmic reticulum] => H+[endoplasmic reticulum] + GDP [endoplasmic reticulum] + phosphate [endoplasmic reticulum] + KLMA_70295_M8_COP_coated [endoplasmic reticulum]. KLMA_70295_M8_COPII_TransM_ERGL1B_sec_Sec12p_Sar1p_Sec23p_Sec24p_Bet1p_Bos1p_complex Pre budding complex forming for soluble proteins, no gene assigned.
- KLMA_70295_M8_COP_coated [endoplasmic reticulum] => KLMA 70295 M8 COP coated [cytoplasm]. KLMA_70295_M8_COPII_common_ERGLA_Sec12p_Sar1p_Sec23p_Sec24p_Erv29p COPII formation, no gene assigned.
- H2O [cytoplasm] + GTP [cytoplasm] + KLMA 70295 M8 COP coated [cytoplasm] => H+ [cytoplasm] + phosphate [cytoplasm] + GDP [cytoplasm] + KLMA 70295 M8[Golgi] [Golgi]. KLMA_70295_M8_COPII_common_ERGLA_Ypt1p_Uso1p_bug1p_Bet3p_Bet5p_Trs20p_Trs23p_Trs31p_Trs33p COPII fusion, no gene assigned.
- H2O[endoplasmic reticulum] + ATP [endoplasmic reticulum] + KLMA_70295_M9 [endoplasmic reticulum] => H+[endoplasmic reticulum] + phosphate [endoplasmic reticulum] + ADP [endoplasmic reticulum] + KLMA_70295_M9_misf [endoplasmic reticulum]. KLMA 70295 M9 ERAD misfold sec Kar2p complex, no gene assigned.
- H2O[endoplasmic reticulum] + KLMA_70295_M9_misf_G1 [endoplasmic reticulum] => D-mannose [endoplasmic reticulum] + KLMA_70295_M9_misf_G2 [endoplasmic reticulum]. KLMA_70295_M9_ER demanosylation_s_ERAD3A_sec_Mns1p_complex, no gene assigned.
- H2O[endoplasmic reticulum] + KLMA_70295_M9_misf_G2 [endoplasmic reticulum] => D-mannose [endoplasmic reticulum] + KLMA_70295_M9_misf_G3 [endoplasmic reticulum]. KLMA_70295_M9_ERNG_FL_NG_Htm1p_Pdi1P complex ER demanosylation, no gene assigned.
- 10 H2O[endoplasmic reticulum] + 10 ATP [endoplasmic reticulum] + KLMA_70295_M9_misf2 [endoplasmic reticulum] => 10 H+[endoplasmic reticulum] + 10 phosphate [endoplasmic reticulum] + 10 ADP [endoplasmic reticulum] + KLMA_70295_M9_misfolding_acc [endoplasmic reticulum]. KLMA 70295 M9 cycle accumulation sec acc kar2p complex, no gene assigned.
- 9 H2O[endoplasmic reticulum] + 9 ATP [endoplasmic reticulum] + KLMA_70301 [endoplasmic reticulum] => 9 H+[endoplasmic reticulum] + 9 phosphate [endoplasmic reticulum] + 9 ADP [endoplasmic reticulum] + KLMA_70301_misf [endoplasmic reticulum]. KLMA 70301 ERAD misfold sec Kar2p complex, no gene assigned.
- 90 H2O[endoplasmic reticulum] + 90 ATP [endoplasmic reticulum] + KLMA_70301_misf2 [endoplasmic reticulum] => 90 H+[endoplasmic reticulum] + 90 phosphate [endoplasmic reticulum] + 90 ADP [endoplasmic reticulum] + KLMA_70301_misfolding_acc [endoplasmic reticulum]. KLMA 70301 cycle accumulation sec acc kar2p complex, no gene assigned.
- H2O[endoplasmic reticulum] + GTP [endoplasmic reticulum] + KLMA_70301 [endoplasmic reticulum] => H+[endoplasmic reticulum] + GDP [endoplasmic reticulum] + phosphate [endoplasmic reticulum] + KLMA_70301_COP_coated [endoplasmic reticulum]. KLMA_70301_COPII_TransM_ERGL1B_sec_Sec12p_Sar1p_Sec23p_Sec24p_Bet1p_Bos1p_complex Pre budding complex forming for soluble proteins, no gene assigned.
- KLMA_70301_COP_coated [endoplasmic reticulum] => KLMA 70301 COP coated [cytoplasm]. KLMA_70301_COPII_common_ERGLA_Sec12p_Sar1p_Sec23p_Sec24p_Erv29p COPII formation, no gene assigned.
- H2O [cytoplasm] + GTP [cytoplasm] + KLMA 70301 COP coated [cytoplasm] => H+ [cytoplasm] + phosphate [cytoplasm] + GDP [cytoplasm] + KLMA_70301[Golgi] [Golgi]. KLMA_70301_COPII_common_ERGLA_Ypt1p_Uso1p_bug1p_Bet3p_Bet5p_Trs20p_Trs23p_Trs31p_Trs33p COPII fusion, no gene assigned.
- 3 H2O[endoplasmic reticulum] + KLMA_70313_OG_M1_G3M9 [endoplasmic reticulum] => 3 D-glucose[endoplasmic reticulum] + KLMA_70313_OG_M1_G2M9 [endoplasmic reticulum]. KLMA_70313_OG_M1_ERNG_FLI_NG_Cwh41p_complex ER Glycan trimming I, no gene assigned.
- 3 H2O[endoplasmic reticulum] + KLMA_70313_OG_M1_G2M9 [endoplasmic reticulum] => 3 D-glucose[endoplasmic reticulum] + KLMA_70313_OG_M1_G1M9 [endoplasmic reticulum]. KLMA_70313_OG_M1_ERNG_FLII_NG_Rot2p_complex ER Glycan trimming II, no gene assigned.
- 3 H2O[endoplasmic reticulum] + KLMA_70313_OG_M1_G1M9 [endoplasmic reticulum] => 3 D-glucose[endoplasmic reticulum] + KLMA_70313_OG_M1_M9 [endoplasmic reticulum]. KLMA_70313_OG_M1_ERNG_FLIII_NG_Rot2p_complex ER Glycan trimming III, no gene assigned.
- 3 H2O[endoplasmic reticulum] + KLMA_70313_OG_M1_M9 [endoplasmic reticulum] => 3 D-mannose [endoplasmic reticulum] + KLMA_70313_OG_M1_M8 [endoplasmic reticulum]. KLMA_70313_OG_M1_ERNG_FLIV_NG_Mns1p_complex ER demanosylation I, no gene assigned.
- H2O[endoplasmic reticulum] + GTP [endoplasmic reticulum] + KLMA_70313_OG_M1_M8 [endoplasmic reticulum] => H+[endoplasmic reticulum] + GDP [endoplasmic reticulum] + phosphate [endoplasmic reticulum] + KLMA_70313_OG_M1_M8_COP_coated [endoplasmic reticulum]. KLMA_70313_OG_M1_M8_s_COPII_normal_ERGL1A_sec_Sec12p_Sar1p_Sec23p_Sec24p_Erv29p_Bet1p_Bos1p_complex Pre budding complex forming for soluble proteins, no gene assigned.
- KLMA_70313_OG_M1_M8_COP_coated [endoplasmic reticulum] => KLMA 70313 OG M1 M8 COP coated [cytoplasm]. KLMA_70313_OG_M1_M8_COPII_common_ERGLA_Sec12p_Sar1p_Sec23p_Sec24p_Erv29p COPII formation, no gene assigned.
- H2O [cytoplasm] + GTP [cytoplasm] + KLMA 70313 OG M1 M8 COP coated [cytoplasm] => H+ [cytoplasm] + phosphate [cytoplasm] + GDP [cytoplasm] + KLMA 70313 OG M1 M8[Golgi] [Golgi]. KLMA_70313_OG_M1_M8_COPII_common_ERGLA_Ypt1p_Uso1p_bug1p_Bet3p_Bet5p_Trs20p_Trs23p_Trs31p_Trs33p COPII fusion, no gene assigned.
- 13 H2O[endoplasmic reticulum] + 13 ATP [endoplasmic reticulum] + KLMA_70313_OG_M1_M9 [endoplasmic reticulum] => 13 H+[endoplasmic reticulum] + 13 phosphate [endoplasmic reticulum] + 13 ADP [endoplasmic reticulum] + KLMA_70313_OG_M1_M9_misf [endoplasmic reticulum]. KLMA 70313 OG M1 M9 ERAD misfold sec Kar2p complex, no gene assigned.
- 3 H2O[endoplasmic reticulum] + KLMA_70313_OG_M1_M9_misf_G1 [endoplasmic reticulum] => 3 D-mannose [endoplasmic reticulum] + KLMA_70313_OG_M1_M9_misf_G2 [endoplasmic reticulum]. KLMA_70313_OG_M1_M9_ER demanosylation_s_ERAD3A_sec_Mns1p_complex, no gene assigned.
- 3 H2O[endoplasmic reticulum] + KLMA_70313_OG_M1_M9_misf_G2 [endoplasmic reticulum] => 3 D-mannose [endoplasmic reticulum] + KLMA_70313_OG_M1_M9_misf_G3 [endoplasmic reticulum]. KLMA_70313_OG_M1_M9_ERNG_FL_NG_Htm1p_Pdi1P complex ER demanosylation, no gene assigned.